MD2 (SystemsBioinformatics/pub-data): MetaDraft reactions bigg2v1-psd
Organism: an organism or community that the file does not name
84 reactions and 76 genes.

- Delta1-Piperideine-2-carboxylate + H+ + NADPH => L-pipecolic acid; piperidine-2-carboxylic acid + NADP+ in the cytosol. L PipecolateNADP 2 oxidoreductase (EC 1.5.1.1, 1.5.1.21), encoded by BP2521.
- L-pipecolic acid; piperidine-2-carboxylic acid + O2 => Hydrogen peroxide + H+ + 2,3,4,5-Tetrahydropyridine-2-carboxylate in the cytosol. L Pipecolateoxygen 1 6 oxidoreductase (EC 1.5.3.7), encoded by BP0543.
- 3-(4-Hydroxyphenyl)pyruvate + O2 => CO2 + Homogentisate in the cytosol. 4 Hydroxyphenylpyruvateoxygen oxidoreductase (EC 1.13.11.27), encoded by BP3040.
- Homogentisate + O2 => 4 Maleylacetoacetate + H+ in the cytosol. Homogentisateoxygen 1 2 oxidoreductase  decyclizing (EC 1.13.11.5), encoded by BP3134.
- 4 Maleylacetoacetate => 4 Fumarylacetoacetate in the cytosol. Maleylacetoacetate isomerase (EC 5.2.1.2), encoded by BP1238.
- 4 Fumarylacetoacetate + H2O => Acetoacetate + Fumarate + H+ in the cytosol. Fumarylacetoacetase (EC 3.7.1.2), encoded by BP3135.
- (R)-3-Hydroxybutanoate + NAD+ <=> Acetoacetate + H+ + NADH in the cytosol. 3-HYDROXYBUTYRATE-DEHYDROGENASE-RXN (EC 1.1.1.30), encoded by BP2454.
- Acetoacetate + Succinyl-CoA => Acetoacetyl-CoA + Succinate in the cytosol. 3-oxoacid CoA-transferase (Succinyl-CoA: acetoacetate) (EC 2.8.3.5), encoded by BP2400.
- 4-Carboxymuconolactone + H+ => 5-Oxo-4,5-dihydrofuran-2-acetate + CO2 in the cytosol. 4CMLCL kt (EC 4.1.1.44), encoded by BP0231.
- Citrate <=> Isocitrate in the cytosol. Aconitate hydratase (EC 4.2.1.3), encoded by BP2021 or BP2014.
- Cis-Aconitate + H2O <=> Isocitrate in the cytosol. Aconitase (half-reaction B, Isocitrate hydro-lyase) (EC 4.2.1.3), encoded by BP2021 or BP2014.
- Citrate <=> Cis-Aconitate + H2O in the cytosol. Aconitase (half-reaction A, Citrate hydro-lyase) (EC 4.2.1.3), encoded by BP2021 or BP2014.
- 5-Amino-1-(5-Phospho-D-ribosyl)imidazole-4-carboxamide + Diphosphate <=> C04051 + 5-Phospho-alpha-D-ribose 1-diphosphate in the cytosol. Adenine phosphoribosyltransferase (EC 2.4.2.7), encoded by BP0264.
- Adenine + 5-Phospho-alpha-D-ribose 1-diphosphate => AMP + Diphosphate in the cytosol. Adenine phosphoribosyltransferase (EC 2.4.2.7, 2.4.2.8), encoded by BP0264.
- 5-amino-1-(5-phospho-D-ribosyl)imidazole + CO2 <=> 5-amino-1-(5-phospho-D-ribosyl)imidazole-4-carboxylate + H+ in the cytosol. Phosphoribosylaminoimidazole carboxylase (EC 4.1.1.21), encoded by BP1527 and BP1526.
- Acetaldehyde + H2O + NAD+ => Acetate + 2 H+ + NADH in the cytosol. Aldehyde dehydrogenase (acetaldehyde, NAD) (EC 1.2.1.3, 1.2.1.5), encoded by BP0207 or BP2303.
- 5-Aminopentanamide + H2O => 5-Aminopentanoate + Ammonia in the cytosol. APENTAMAH (EC 3.5.1.30), encoded by BP2910.
- L-Arginine [periplasm] + ATP [cytosol] + H2O [cytosol] => ADP [cytosol] + L-Arginine [cytosol] + H+ [cytosol] + Phosphate [cytosol]. L-arginine transport via ABC system (periplasm) (EC 3.6.3.21), encoded by BP3831 and BP3828 and BP3830 and BP3829.
- Choline sulfate [extracellular space] <=> Choline sulfate [periplasm]. CHOLS LPAREN ex RPAREN, encoded by BP0958.
- ATP [cytosol] + Choline sulfate [periplasm] + H2O [cytosol] => ADP [cytosol] + Choline sulfate [cytosol] + H+ [cytosol] + Phosphate [cytosol]. Choline sulfate ABC transporter, encoded by BP2049.
- Choline sulfate + H2O => Choline + H+ + Sulfate in the cytosol. CHOLINE-SULFATASE-RXN (EC 3.1.6.6), encoded by BP1635.
- ATP + H+ + Sulfate => Adenosine 5'-phosphosulfate + Diphosphate in the cytosol. Sulfate adenylyltransferase (EC 2.7.7.4), encoded by BP3611.
- O-Acetyl-L-serine + Hydrogen sulfide => Acetate + L-Cysteine + H+ in the cytosol. Cysteine synthase (EC 2.5.1.47, 2.5.1.65), encoded by BP0958.
- D-4'-Phosphopantothenate + CTP C9H12N3O14P3 + L-Cysteine => N-((R)-4-Phosphopantothenoyl)-L-cysteine + CDP + H+ + Phosphate in the cytosol. Phosphopantothenate-cysteine ligase (EC 6.3.2.5), encoded by BP1751.
- N-((R)-4-Phosphopantothenoyl)-L-cysteine + H+ => CO2 + Pantetheine 4'-phosphate in the cytosol. Phosphopantothenoylcysteine decarboxylase (EC 4.1.1.36), encoded by BP1751.
- DCTP C9H12N3O13P3 + H2O + H+ => DUTP C9H11N2O14P3 + Ammonium in the cytosol. DCTP deaminase (EC 3.5.4.13), encoded by BP0185.
- CTP C9H12N3O14P3 + H2O + H+ => Ammonium + UTP in the cytosol. DCTP deaminase (EC 3.5.4.13), encoded by BP0185.
- (S)-Dihydroorotate + O2 <=> Hydrogen peroxide + Orotate in the cytosol. Dihydoorotic acid dehydrogenase  irreversible (EC 1.3.99.11), encoded by BP3442.
- 2-Amino-4-hydroxy-6-(erythro-1,2,3-trihydroxypropyl)dihydropteridine triphosphate + H2O => Dihydroneopterin monophosphate + H+ + Diphosphate in the cytosol. Dihydroneopterin triphosphate pyrophosphatase (EC 3.6.1.67), encoded by BP2722.
- Dihydroneopterin monophosphate + H2O => Dihydroneopterin + Phosphate in the cytosol. Dihydroneopterin monophosphate dephosphorylase (EC 3.6.1.-), encoded by BP2722.
- ATP [cytosol] + Ethanesulfonate [periplasm] + H2O [cytosol] => ADP [cytosol] + Ethanesulfonate [cytosol] + H+ [cytosol] + Phosphate [cytosol]. Ethanesulfonate transport via ABC system (periplasm), encoded by BP0913 or BP3675.
- D-Glucose 6-phosphate <=> Beta D glucose 6 phosphate in the cytosol. Glucose 6 phosphate isomerase (EC 5.1.3.15, 5.3.1.9), encoded by BP3142.
- FAD [cytosol] + D-Gluconate [periplasm] <=> 2-Dehydro-D-gluconate [periplasm] + FADH2 [cytosol]. GADktpp (EC 1.1.99.3), encoded by BP0692.
- ATP + L-Glutamine + L-Glutamyl-tRNA(Gln) + H2O => ADP + L-Glutaminyl-tRNA(Gln) + L-Glutamate + H+ + Phosphate in the cytosol. Glutamyl-tRNA(Gln) amidotransferase (EC 6.3.5.7), encoded by BP0371 and BP0372 and BP0373.
- N2-Acetyl-L-ornithine + L-Glutamate <=> N-Acetyl-L-glutamate + Ornithine in the cytosol. Ornithine transacetylase (EC 2.3.1.35), encoded by BP3807.
- Ornithine => Ammonium + L-Proline in the cytosol. Ornithine cyclodeaminase (EC 4.3.1.12), encoded by BP1505.
- ATP [cytosol] + Glycine [periplasm] + H2O [cytosol] <=> ADP [cytosol] + Glycine [cytosol] + H+ [cytosol] + Phosphate [cytosol]. Glycine transport via ABC system, encoded by BP3831 and BP3828 and BP3830 and BP3829.
- Glycine + NAD+ + 5,6,7,8-Tetrahydrofolate => CO2 + 5,10-Methylenetetrahydrofolate + NADH + Ammonium in the cytosol. Glycine Cleavage System (EC 1.4.4.2, 1.8.1.4, 2.1.2.10), encoded by (BP1126 and BP0195) or BP1126.
- CO2 + 5,10-Methylenetetrahydrofolate + NADH + Ammonium => Glycine + NAD+ + 5,6,7,8-Tetrahydrofolate in the cytosol. Glycine cleavage system, cytosol (EC 1.4.4.2, 1.8.1.4, 2.1.2.10), encoded by BP0195.
- 2 H+ + 5,10-Methylenetetrahydrofolate + NADPH => 5-Methyltetrahydrofolate + NADP+ in the cytosol. 5 10 methylenetetrahydrofolatereductase  NADPH (EC 1.5.1.20), encoded by BP3066.
- Glycolate + O2 => Glyoxylate + Hydrogen peroxide in the cytosol. Glycolate oxidase (EC 1.1.3.15), encoded by BP2904 and BP2903 and BP2905.
- GTP + 3 H2O => 2 5 Diamino 6 hydroxy 4 5 phosphoribosylamino pyrimidine + Formate + 2 H+ + Diphosphate in the cytosol. GTP cyclohydrolase II, encoded by BP3484.
- 2 5 Diamino 6 hydroxy 4 5 phosphoribosylamino pyrimidine + H2O + H+ => 5-Amino-6-(5'-phosphoribosylamino)uracil + Ammonium in the cytosol. Diaminohydroxyphosphoribosylaminopyrimidine deaminase, encoded by BP2948.
- 5-Amino-6-(5'-phosphoribosylamino)uracil + H+ + NADPH => 5-Amino-6-(5'-phosphoribitylamino)uracil + NADP+ in the cytosol. 5-amino-6-(5-phosphoribosylamino)uracil reductase (EC 1.1.1.193), encoded by BP2948.
- 4 Guanidinobutanoate + H2O => 4-Aminobutanoate + Urea CH4N2O in the cytosol. 4-Guanidinobutanoate amidinohydrolase (EC 3.5.3.7), encoded by BP1531.
- CO2 + H2O <=> Carbonic acid in the cytosol. Carboxylic acid dissociation (EC 4.2.1.1), encoded by BP3425.
- 3-Hydroxy-2-methylpropanoate + NAD+ => H+ + (S)-Methylmalonate semialdehyde + NADH in the cytosol. 3-hydroxyisobutyrate dehydrogenase (EC 1.1.1.35), encoded by BP1447.
- CoA + (S)-Methylmalonate semialdehyde + NAD+ => CO2 + NADH + Propanoyl-CoA in the cytosol. (S)-Methylmalonate semialdehyde:NAD+ oxidoreductase (CoA-propanoylating) (EC 1.2.1.27), encoded by BP1615 or BP2417.
- ATP [cytosol] + H2O [cytosol] + L-Histidine [periplasm] => ADP [cytosol] + H+ [cytosol] + L-Histidine [cytosol] + Phosphate [cytosol]. L-histidine transport via ABC system (periplasm) (EC 3.6.3.21), encoded by BP3831 and BP3828 and BP3830 and BP3829.
- Hydroxymethylglutaryl CoA => Acetoacetate + Acetyl-CoA in the cytosol. Hydroxymethylglutaryl-CoA lyase (EC 4.1.3.4), encoded by BP0556.
- Acetyl-CoA + L-Homoserine <=> O Acetyl L homoserine + CoA in the cytosol. Homoserine O trans acetylase (EC 2.3.1.31), encoded by BP0047 and BP0048.
- 2 Amino 4 hydroxy 6 hydroxymethyl 7 8 dihydropteridine + ATP => 2 Amino 4 hydroxy 6 hydroxymethyl 7 8 dihydropteridine diphosphate + AMP + H+ in the cytosol. 2-amino-4-hydroxy-6-hydroxymethyldihydropteridine diphosphokinase, encoded by BP0238.
- L-Aspartate 4-semialdehyde + H+ + NADH <=> L-Homoserine + NAD+ in the cytosol. Homoserine dehydrogenase  NADH   irreversible (EC 1.1.1.3), encoded by BP2784.
- ATP [cytosol] + H2O [cytosol] + Isethionic acid [periplasm] => ADP [cytosol] + H+ [cytosol] + Isethionic acid [cytosol] + Phosphate [cytosol]. Isethionate transport via ABC system (periplasm), encoded by BP3675 or BP0913.
- 2-C-methyl-D-erythritol 2,4-cyclodiphosphate + H+ => 1-hydroxy-2-methyl-2-(E)-butenyl 4-diphosphate + H2O in the cytosol. 2C-methyl-D-erythritol 2,4 cyclodiphosphate dehydratase, encoded by BP2199.
- H2O + L-Methionine => 2-Oxobutanoate + Methanethiol + Ammonium in the cytosol. Methionine g lyase (EC 4.4.1.11), encoded by BP3528.
- ATP [cytosol] + H2O [cytosol] + Methanesulfonate [periplasm] => ADP [cytosol] + H+ [cytosol] + Methanesulfonate [cytosol] + Phosphate [cytosol]. Methanesulfonate transport via ABC system (periplasm), encoded by BP0913 or BP3675.
- N-Formyl-L-glutamate + H2O => Formate + L-Glutamate + 2 H+ in the cytosol. N-Formyl-L-glutamate amidohydrolase (EC 3.5.1.68), encoded by BP2725.
- ATP [cytosol] + H2O [cytosol] + Pentanesulfonate [periplasm] => ADP [cytosol] + H+ [cytosol] + Pentanesulfonate [cytosol] + Phosphate [cytosol]. Pentso3abcpp, encoded by BP3675 or BP0913.
- D-Glucose 6-phosphate <=> D-Fructose 6-phosphate in the cytosol. Glucose-6-phosphate isomerase (EC 5.3.1.9), encoded by BP3142.
- 6-Phospho-2-dehydro-D-gluconate + NADPH <=> 6-Phospho-D-gluconate + 2 H+ + NADP+ in the cytosol. Phosphogluconate 2 dehydrogenase (EC 1.1.1.43), encoded by BP3543.
- (R)-Hydroxydecanoyl-CoA + Medium-chain length Polyhydroxyalkanoate growing. => C10:0-Medium-chain length Polyhydroxyalkanoate. + CoA in the cytosol. PHAPC100, encoded by BP1149.
- (R)-3-Hydroxydodecanoyl-CoA + Medium-chain length Polyhydroxyalkanoate growing. => C12:0-Medium-chain length Polyhydroxyalkanoate. + CoA in the cytosol. PHAPC120, encoded by BP1149.
- (R)-Hydroxydodecanoyl-5-en-CoA + Medium-chain length Polyhydroxyalkanoate growing. => C12:1-Medium-chain length Polyhydroxyalkanoate. + CoA in the cytosol. PHAPC121, encoded by BP1149.
- (R)-3-hydroxytetradecanoyl-coa + Medium-chain length Polyhydroxyalkanoate growing. => C14:0-Medium-chain length Polyhydroxyalkanoate. + CoA in the cytosol. PHAPC140, encoded by BP1149.
- (R)-3-hydroxy-cis-myristol-7-eoyl-CoA + Medium-chain length Polyhydroxyalkanoate growing. => C14:1-Medium-chain length Polyhydroxyalkanoate. + CoA in the cytosol. PHAPC141, encoded by BP1149.
- (R)-Hydroxyhexanoyl-CoA + Medium-chain length Polyhydroxyalkanoate growing. => C6:0-Medium-chain length Polyhydroxyalkanoate + CoA in the cytosol. PHAPC60, encoded by BP1149.
- (R)-Hydroxyoctanoyl-CoA + Medium-chain length Polyhydroxyalkanoate growing. => C8:0-Medium-chain length Polyhydroxyalkanoate. + CoA in the cytosol. PHAPC80, encoded by BP1149.
- L-Serine <=> H+ + Ammonia + Pyruvate in the cytosol. SER AL (EC 4.3.1.15, 4.3.1.17, 4.3.1.19), encoded by BP0139.
- CoA + NAD+ + Pyruvate => Acetyl-CoA + CO2 + NADH in the cytosol. Pyruvate dehydrogenase (EC 1.2.1.-, 1.2.1.51, 1.2.4.1, 1.8.1.4, 2.3.1.12), encoded by (BP0993 and BP1126) or BP0993.
- H+ + Lipoamide + Pyruvate => S-Acetyldihydrolipoamide + CO2 in the cytosol. Pyruvate dehydrogenase (lipoamide) (EC 1.2.4.1), encoded by BP0993.
- O-Acetyl-L-serine + Thiosulfate => Acetate + S-Sulfo-L-cysteine in the cytosol. O-acetyl-L-serine sulfhydrylase (EC 2.5.1.47), encoded by BP0958.
- ATP [cytosol] + H2O [cytosol] + Taurine [periplasm] => ADP [cytosol] + H+ [cytosol] + Phosphate [cytosol] + Taurine [cytosol]. Taurine transport via ABC system (periplasm) (EC 3.6.3.36), encoded by BP0913 or BP3675.
- L-Threonine => 2-Oxobutanoate + Ammonium in the cytosol. L-threonine deaminase (EC 4.3.1.19), encoded by BP0139.
- N-Carbamoyl-beta-alanine + H2O + 2 H+ => Beta-Alanine + CO2 + Ammonium in the cytosol. B-ureidopropionase (EC 3.5.1.6), encoded by BP1859.
- H+ + NADH + O2 + Vanillate => 3,4-Dihydroxybenzoate + Formaldehyde + H2O + NAD+ in the cytosol. Vanillateoxygen oxidoreductase  demethylating (EC 1.14.13.82), encoded by BP3712.
- 2-Oxoglutarate + H+ + Lipoamide <=> CO2 + S Succinyldihydrolipoamide in the cytosol. Oxoglutarate dehydrogenase (lipoamide) (EC 1.2.4.2), encoded by BP1124.
- CoA + S Succinyldihydrolipoamide <=> Dihydrolipoamide + Succinyl-CoA in the cytosol. Oxoglutarate dehydrogenase (dihydrolipoamide S-succinyltransferase) (EC 2.3.1.61), encoded by BP1125.
- Dihydrolipoamide + NAD+ <=> H+ + Lipoamide + NADH in the cytosol. Pyruvate dehydrogenase (dihydrolipoamide dehydrogenase) reversible (EC 1.8.1.-, 1.8.1.4), encoded by BP1126.
- 2 Oxoadipate + H+ + Lipoamide => S-Glutaryldihydrolipoamide + CO2 in the cytosol. 2 Oxoadipatelipoamde 2 oxidoreductase decarboxylating and acceptor succinylating (EC 1.2.4.2), encoded by BP1125.
- S-Glutaryldihydrolipoamide + CoA => Dihydrolipoamide + Glutaryl-CoA mitochondria in the cytosol. Glutaryl CoAdihydrolipoamide S succinyltransferase (EC 2.3.1.61), encoded by BP1124.
- FAD + Glutaryl-CoA mitochondria + H+ => Crotonoyl-CoA + CO2 + FADH2 in the cytosol. Glutaryl-CoA dehydrogenase (citosol) (EC 1.3.8.6, 1.3.99.7), encoded by BP1537.
- 2 Ferricytochrome c [cytosol] + 2 H+ [cytosol] + Ubiquinol-8 [cytosol] => 2 Ferrocytochrome c [cytosol] + 2 H+ [periplasm] + Ubiquinone-8 [cytosol]. CYO1 KT, encoded by BP0275 and BP0276 and BP0277.
- 2 Ferrocytochrome c + 0.5 O2 => 2 Ferricytochrome c + H2O in the cytosol. CYO1b, encoded by (BP3744 and BP3743 and BP3740) or (BP2170 and BP2172).